AGORA2 Streptococcus sanguinis SK36: Alanine and aspartate metabolism
Organism: Streptococcus sanguinis SK36
10 reactions and 9 genes.

- L-alanine + H2O + NAD+ → H+ + NADH + Ammonium + Pyruvate in the cytosol. L-alanine dehydrogenase (EC 1.4.1.1), encoded by 388919.9.1533.peg.
- L-alanine ⇌ D-alanine in the cytosol. Alanine Racemase (EC 5.1.1.1), encoded by 388919.9.528.peg.
- 2 D-alanine + ATP → ADP + D-Alanyl-D-alanine + H+ + phosphate in the cytosol. D-alanine--D-alanine ligase (EC 6.3.2.4), no gene assigned.
- N-acetyl-L-aspartate(2-) + H2O → Acetate + L-aspartate in the cytosol. N-Acetyl-L-Aspartate Amidohydrolase (EC 3.5.1.15), encoded by g.1182.peg.1326.
- L-aspartate + ATP + L-citrulline → AMP + N(omega)-(L-Arginino)succinate + H+ + Diphosphate in the cytosol. Argininosuccinate Synthase (EC 6.3.4.5), encoded by 388919.9.2028_23.peg.
- N(omega)-(L-Arginino)succinate ⇌ L-arginine + Fumarate in the cytosol. Argininosuccinate Lyase (EC 4.3.2.1), encoded by 388919.9.2027_26.peg or 388919.9.42_25.peg.
- L-aspartate + ATP + L-glutamine + H2O → AMP + L-asparagine + L-glutamate + H+ + Diphosphate in the cytosol. Asparagine Synthase (Glutamine-Hydrolysing) (EC 6.3.5.4), no gene assigned.
- L-asparagine + H2O → L-aspartate + Ammonium in the cytosol. L-Asparagine Amidohydrolase / Cyanoamino Acid Metabolism / Nitrogen Metabolism Ec:3.5.1.1 Ec:3.5.1.38, encoded by 388919.9.530_15.peg.
- L-aspartate → Fumarate + Ammonium in the cytosol. L-aspartase (EC 4.3.1.1), encoded by 388919.8.peg.1726.
- 2-Oxoglutarate + L-aspartate ⇌ L-glutamate + Oxaloacetate in the cytosol. Aspartate Transaminase (EC 2.6.1.1), encoded by 388919.9.1315.peg.

Genes: 388919.9.1533.peg, 388919.9.528.peg, 388919.9.2027_26.peg, 388919.9.42_25.peg, 388919.9.2028_23.peg, 388919.8.peg.1726, 388919.9.1315.peg, g.1182.peg.1326, 388919.9.530_15.peg